53436.3 (emmamglass/Bacterial_Pathogens_GENRE_Database): Starch and sucrose metabolism
Organism: Treponema pallidum subsp. endemicum
6 reactions and 5 genes.
The model file names no subsystems; reactions are grouped by the subsystem or pathway that their identifiers have in BiGG, VMH, KEGG or MetaCyc, so a group may be only a fragment of its pathway.
The model names genes by KEGG entries, such as tbe:Trebr_1377. These are probably homologs, not this organism's own genes.

reaction | equation | compartment | EC | gene rule | PMID
rxn34307_c: Glycoside Hydrolase Family 77 Protein, Located In Cytosol | Maltose <-> D-Glucose + Amylose | cytosol | 2.4.1.25 | tbe:Trebr_1377 | -
rxn30442_c: Alpha,Alpha-Trehalase (Vacuolar) | TRHL + H2O <-> 2 D-Glucose | cytosol | 3.2.1.28 | zpr:ZPR_1650 | -
rxn31426_c: 1,4-alpha-D-Glucan:orthophosphate alpha-D-glucosyltransferase | Glucose-1-phosphate + Amylose <-> Starch + Phosphate | cytosol | 2.4.1.1 | tbe:Trebr_1377 | -
rxn15194_c: D-xylose xylohydrolase | H2O -> beta-D-Xylose | cytosol | 3.2.1.37 | hol:HORIV_58920 | -
rxn06316_c: Cyclomaltodextrin dextrin-hydrolase (decyclizing) | Cyclomaltodextrin + H2O <-> Maltodextrin | cytosol | 3.2.1.54 | phm:PSMK_19040 | -
rxn38344_c: Hexokinase | FRUCTOSE + ATP <-> ADP + H+ + 6-O-phosphonato-beta-D-fructofuranose | cytosol | 2.7.1.1, 2.7.1.4 | tpa:TP_0505 | -

Genes: tbe:Trebr_1377, hol:HORIV_58920, phm:PSMK_19040, zpr:ZPR_1650, tpa:TP_0505